AGORA2 Staphylococcus epidermidis W23144: Drug metabolism
Organism: Staphylococcus epidermidis W23144
7 reactions and 5 genes.

reaction | equation | compartment | EC | gene rule | PMID
5-aminosalicylic acid acetylation | 5-Aminosalicylic Acid (Mesalamine) [extracellular space] + Acetyl-CoA [cytosol] -> N-Acetyl-5-Aminosalicylic Acid [extracellular space] + CoA [cytosol] | several | - | 525376.3.1676_49.peg | -
Glycerone Phosphate Phosphohydrolase (Fostamatinib) | O2 [extracellular space] + R788 (Fostamatinib) [extracellular space] -> CO2 [extracellular space] + H+ [cytosol] + phosphate [cytosol] + R406 [extracellular space] | several | - | 525376.3.1762.peg | -
Chloramphenicol Microbiota nitroreduction | Chloramphenicol + H+ + NADPH <-> H2O + NADP+ + Nitrosochloramphenicol | cytosol | - | 525376.3.1278.peg or 525376.3.1378.peg | -
Clonazepam Microbiota nitroreduction | Clonazepam + 3 H+ + 3 NADPH <-> 7-Aminoclonazepam + 2 H2O + 3 NADP+ | cytosol | - | 525376.3.1278.peg or 525376.3.1378.peg | -
Cytidine Deaminase (Gemcitabine) | Gemcitabine + H2O + H+ -> 2,2-Difluorodeoxyuridine + Ammonium | cytosol | - | 525376.3.879.peg | -
5-aminosalicylic acid acetylation | Acetyl-CoA [cytosol] + Isoniazid [extracellular space] <-> N-Acetylisoniazid [extracellular space] + CoA [cytosol] | several | - | 525376.3.1676_49.peg | -
Nitrazepam Microbiota nitroreduction | 3 H+ + 3 NADPH + Nitrazepam, Benzalin, Neozepam <-> 7-Amino Nitrozepam + 2 H2O + 3 NADP+ | cytosol | - | 525376.3.1278.peg or 525376.3.1378.peg | -

Genes: 525376.3.1676_49.peg, 525376.3.1762.peg, 525376.3.1278.peg, 525376.3.1378.peg, 525376.3.879.peg